SRR9274918.asm1 (Gibbons-Lab/2021_microbiome_course_data): Transport, Inner Membrane (part 1 of 2)
Organism: an organism or community that the file does not name
207 reactions and 97 genes.
The model file names no subsystems; reactions are grouped by the subsystem or pathway that their identifiers have in BiGG, VMH, KEGG or MetaCyc, so a group may be only a fragment of its pathway.

- 1,2-Diacyl-sn-glycerol (ditetradecanoyl, n-C14:0) [periplasm] → 1,2-Diacyl-sn-glycerol (ditetradecanoyl, n-C14:0) [cytosol]. 1,2 diacylglycerol transport via flipping (periplasm to cytoplasm, n-C14:0), no gene assigned.
- 1,2-Diacyl-sn-glycerol (ditetradec-7-enoyl, n-C14:1) [periplasm] → 1,2-Diacyl-sn-glycerol (ditetradec-7-enoyl, n-C14:1) [cytosol]. 1,2 diacylglycerol transport via flipping (periplasm to cytoplasm, n-C14:1), no gene assigned.
- 1,2-Diacyl-sn-glycerol (dihexadecanoyl, n-C16:0) [periplasm] → 1,2-Diacyl-sn-glycerol (dihexadecanoyl, n-C16:0) [cytosol]. 1,2 diacylglycerol transport via flipping (periplasm to cytoplasm, n-C16:0), no gene assigned.
- 1,2-Diacyl-sn-glycerol (dihexadec-9-enoyl, n-C16:1) [periplasm] → 1,2-Diacyl-sn-glycerol (dihexadec-9-enoyl, n-C16:1) [cytosol]. 1,2 diacylglycerol transport via flipping (periplasm to cytoplasm, n-C16:1), no gene assigned.
- 1,2-Diacyl-sn-glycerol (dioctadecanoyl, n-C18:0) [periplasm] → 1,2-Diacyl-sn-glycerol (dioctadecanoyl, n-C18:0) [cytosol]. 1,2 diacylglycerol transport via flipping (periplasm to cytoplasm, n-C18:0), no gene assigned.
- 1,2-Diacyl-sn-glycerol (dioctadec-11-enoyl, n-C18:1) [periplasm] → 1,2-Diacyl-sn-glycerol (dioctadec-11-enoyl, n-C18:1) [cytosol]. 1,2 diacylglycerol transport via flipping (periplasm to cytoplasm, n-C18:1), no gene assigned.
- 2,5-diketo-D-gluconate [periplasm] + H+ [periplasm] → 2,5-diketo-D-gluconate [cytosol] + H+ [cytosol]. 2 5 diketo D gluconate transport via proton symport  reversible  periplasm, no gene assigned.
- 2-Acyl-sn-glycero-3-phosphoethanolamine (n-C12:0) [periplasm] → 2-Acyl-sn-glycero-3-phosphoethanolamine (n-C12:0) [cytosol]. 2-Acyl-sn-glycero-3-phosphoethanolamine (n-C12:0) transporter via facilitated diffusion (periplasm), no gene assigned.
- 2-Acyl-sn-glycero-3-phosphoethanolamine (n-C14:0) [periplasm] → 2-Acyl-sn-glycero-3-phosphoethanolamine (n-C14:0) [cytosol]. 2-Acyl-sn-glycero-3-phosphoethanolamine (n-C14:0) transporter via facilitated diffusion (periplasm), no gene assigned.
- 2-Acyl-sn-glycero-3-phosphoethanolamine (n-C14:1) [periplasm] → 2-Acyl-sn-glycero-3-phosphoethanolamine (n-C14:1) [cytosol]. 2-Acyl-sn-glycero-3-phosphoethanolamine (n-C14:1) transporter via facilitated diffusion (periplasm), no gene assigned.
- 2-Acyl-sn-glycero-3-phosphoethanolamine (n-C16:0) [periplasm] → 2-Acyl-sn-glycero-3-phosphoethanolamine (n-C16:0) [cytosol]. 2-Acyl-sn-glycero-3-phosphoethanolamine (n-C16:0) transporter via facilitated diffusion (periplasm), no gene assigned.
- 2-Acyl-sn-glycero-3-phosphoethanolamine (n-C16:1) [periplasm] → 2-Acyl-sn-glycero-3-phosphoethanolamine (n-C16:1) [cytosol]. 2-Acyl-sn-glycero-3-phosphoethanolamine (n-C16:1) transporter via facilitated diffusion (periplasm), no gene assigned.
- 2-Acyl-sn-glycero-3-phosphoethanolamine (n-C18:0) [periplasm] → 2-Acyl-sn-glycero-3-phosphoethanolamine (n-C18:0) [cytosol]. 2-Acyl-sn-glycero-3-phosphoethanolamine (n-C18:0) transporter via facilitated diffusion (periplasm), no gene assigned.
- 2-Acyl-sn-glycero-3-phosphoethanolamine (n-C18:1) [periplasm] → 2-Acyl-sn-glycero-3-phosphoethanolamine (n-C18:1) [cytosol]. 2-Acyl-sn-glycero-3-phosphoethanolamine (n-C18:1) transporter via facilitated diffusion (periplasm), no gene assigned.
- 2-Acyl-sn-glycero-3-phosphoglycerol (n-C12:0) [periplasm] → 2-Acyl-sn-glycero-3-phosphoglycerol (n-C12:0) [cytosol]. 2-Acyl-sn-glycero-3-phosphoglycerol (n-C12:0) transporter via facilitated diffusion (periplasm), no gene assigned.
- 2-Acyl-sn-glycero-3-phosphoglycerol (n-C14:0) [periplasm] → 2-Acyl-sn-glycero-3-phosphoglycerol (n-C14:0) [cytosol]. 2-Acyl-sn-glycero-3-phosphoglycerol (n-C14:0) transporter via facilitated diffusion (periplasm), no gene assigned.
- 2-Acyl-sn-glycero-3-phosphoglycerol (n-C14:1) [periplasm] → 2-Acyl-sn-glycero-3-phosphoglycerol (n-C14:1) [cytosol]. 2-Acyl-sn-glycero-3-phosphoglycerol (n-C14:1) transporter via facilitated diffusion (periplasm), no gene assigned.
- 2-Acyl-sn-glycero-3-phosphoglycerol (n-C16:0) [periplasm] → 2-Acyl-sn-glycero-3-phosphoglycerol (n-C16:0) [cytosol]. 2-Acyl-sn-glycero-3-phosphoglycerol (n-C16:0) transporter via facilitated diffusion (periplasm), no gene assigned.
- 2-Acyl-sn-glycero-3-phosphoglycerol (n-C16:1) [periplasm] → 2-Acyl-sn-glycero-3-phosphoglycerol (n-C16:1) [cytosol]. 2-Acyl-sn-glycero-3-phosphoglycerol (n-C16:1) transporter via facilitated diffusion (periplasm), no gene assigned.
- 2-Acyl-sn-glycero-3-phosphoglycerol (n-C18:0) [periplasm] → 2-Acyl-sn-glycero-3-phosphoglycerol (n-C18:0) [cytosol]. 2-Acyl-sn-glycero-3-phosphoglycerol (n-C18:0) transporter via facilitated diffusion (periplasm), no gene assigned.
- 2-Acyl-sn-glycero-3-phosphoglycerol (n-C18:1) [periplasm] → 2-Acyl-sn-glycero-3-phosphoglycerol (n-C18:1) [cytosol]. 2-Acyl-sn-glycero-3-phosphoglycerol (n-C18:1) transporter via facilitated diffusion (periplasm), no gene assigned.
- 2-Dehydro-D-gluconate [periplasm] + H+ [periplasm] → 2-Dehydro-D-gluconate [cytosol] + H+ [cytosol]. 2 ketogluconate transporter, no gene assigned.
- 3-Oxoadipate [periplasm] + H+ [periplasm] → 3-Oxoadipate [cytosol] + H+ [cytosol]. 3OXOADPt LPAREN pp RPAREN, encoded by k141_55_7.
- 4-Aminobutanoate [periplasm] + H+ [periplasm] → 4-Aminobutanoate [cytosol] + H+ [cytosol]. 4-aminobutyrate transport in via proton symport (periplasm), encoded by k141_16_44 or k141_86_45.
- Acetaldehyde [periplasm] ⇌ Acetaldehyde [cytosol]. Acetaldehyde reversible transport (periplasm), spontaneous (no gene).
- N-Acetyl-D-glucosamine [periplasm] + Phosphoenolpyruvate [cytosol] → N-Acetyl-D-glucosamine 6-phosphate [cytosol] + Pyruvate [cytosol]. N-Acetyl-D-glucosamine transport via PEP:Pyr PTS  (periplasm), encoded by k141_80_2 or k141_8_30 or (k141_80_2 and k141_8_30).
- Adenine [periplasm] + H+ [periplasm] → Adenine [cytosol] + H+ [cytosol]. Adenine transport via proton symport (reversible) (periplasm), encoded by k141_68_7 or k141_87_26.
- 2-Aminoethylphosphonate [periplasm] + ATP [cytosol] + H2O [cytosol] → 2-Aminoethylphosphonate [cytosol] + ADP [cytosol] + H+ [cytosol] + Phosphate [cytosol]. AEP transport via ABC system periplasm, encoded by k141_25_23 or k141_98_67.
- 2-Oxoglutarate [periplasm] + H+ [periplasm] → 2-Oxoglutarate [cytosol] + H+ [cytosol]. 2-oxoglutarate reversible transport via symport (periplasm), encoded by k141_55_7.
- D-Alanyl-D-alanine [periplasm] + ATP [cytosol] + H2O [cytosol] → ADP [cytosol] + D-Alanyl-D-alanine [cytosol] + H+ [cytosol] + Phosphate [cytosol]. D-alanyl-D-alanine (DalaDala) transport via ABC system (periplasm), encoded by (k141_102_57 and k141_102_58) or (k141_102_57 and k141_102_58 and k141_57_13) or (k141_102_59 and k141_57_13 and k141_57_54) or (k141_102_55 and k141_102_59 and k141_57_13 and k141_57_54) or (k141_102_58 and k141_57_13 and k141_57_54 and k141_57_55) or (k141_57_13 and k141_57_15 and k141_57_54 and k141_57_55) or (k141_57_13 and k141_57_15 and k141_57_52 and k141_57_54 and k141_57_55).
- L-Alanine [periplasm] + ATP [cytosol] + H2O [cytosol] → ADP [cytosol] + L-Alanine [cytosol] + H+ [cytosol] + Phosphate [cytosol]. L-alanine transport via ABC system (periplasm), encoded by k141_77_15 and k141_77_16 and k141_77_17 and k141_77_18.
- L-Alanine [periplasm] + H+ [periplasm] → L-Alanine [cytosol] + H+ [cytosol]. L-alanine transport in via proton symport (periplasm), encoded by k141_44_48.
- Arbutin [periplasm] + Phosphoenolpyruvate [cytosol] → Arbutin 6-phosphate [cytosol] + Pyruvate [cytosol]. Arbutin transport via PEP:Pyr PTS (periplasm), encoded by k141_80_2 or (k141_80_2 and k141_8_30).
- L-Arabinose [periplasm] + ATP [cytosol] + H2O [cytosol] → ADP [cytosol] + L-Arabinose [cytosol] + H+ [cytosol] + Phosphate [cytosol]. L-arabinose transport via ABC system (periplasm) (EC 3.6.3.17), encoded by k141_52_15 or k141_93_43 or k141_93_46.
- L-Arabinose [periplasm] + H+ [periplasm] → L-Arabinose [cytosol] + H+ [cytosol]. L-arabinose transport via proton symport (periplasm), encoded by k141_8_29.
- L-Arginine [periplasm] + ATP [cytosol] + H2O [cytosol] → ADP [cytosol] + L-Arginine [cytosol] + H+ [cytosol] + Phosphate [cytosol]. L-arginine transport via ABC system (periplasm) (EC 3.6.3.21), encoded by k141_45_21 or (k141_102_41 and k141_25_33) or (k141_102_41 and k141_45_21) or (k141_102_40 and k141_102_41 and k141_45_21) or (k141_102_40 and k141_16_22 and k141_25_33) or (k141_16_22 and k141_25_33 and k141_52_5) or (k141_25_34 and k141_52_2 and k141_52_4).
- L-Arginine [periplasm] + H+ [periplasm] → L-Arginine [cytosol] + H+ [cytosol]. L lysine transport in via proton symport  periplasm, encoded by k141_16_10.
- L-Asparagine [periplasm] + H+ [periplasm] → L-Asparagine [cytosol] + H+ [cytosol]. L-asparagine reversible transport via proton symport (periplasm), encoded by k141_16_10.
- Arsenite [cytosol] + Sodium [periplasm] → Arsenite [periplasm] + Sodium [cytosol]. Arsenite transporter via sodium antiport (periplasm), encoded by k141_98_55.
- L-Aspartate [periplasm] + ATP [cytosol] + H2O [cytosol] → ADP [cytosol] + L-Aspartate [cytosol] + H+ [cytosol] + Phosphate [cytosol]. L-aspartate transport via ABC system (periplasm) (EC 3.6.3.21), encoded by (k141_45_21 and k141_52_2) or (k141_52_2 and k141_52_4) or (k141_25_34 and k141_52_2 and k141_52_4) or (k141_45_21 and k141_52_2 and k141_52_4).
- L-Aspartate [periplasm] ⇌ L-Aspartate [cytosol]. L-aspartate uptake via facillitated diffusion, no gene assigned.
- Beta-Alanine [periplasm] + H+ [periplasm] → Beta-Alanine [cytosol] + H+ [cytosol]. Beta-alanine transport in via proton symport (periplasm), encoded by k141_16_44 or k141_44_48.
- ATP [cytosol] + H2O [cytosol] + Bicarbonate [periplasm] → ADP [cytosol] + H+ [cytosol] + Bicarbonate [cytosol] + Phosphate [cytosol]. Bicarbonate transport via ABC system (periplasm), encoded by k141_87_31.
- Benzyl alcohol [periplasm] + H+ [periplasm] → Benzyl alcohol [cytosol] + H+ [cytosol]. Benzyl alcohol transport in via proton symport (periplasm), no gene assigned.
- ATP [cytosol] + Calcium [periplasm] + H2O [cytosol] → ADP [cytosol] + Calcium [cytosol] + H+ [cytosol] + Phosphate [cytosol]. Calcium transport via ABC system (periplasm) (EC 3.6.3.8), encoded by k141_57_61 or k141_6_31.
- 1,5-Diaminopentane [cytosol] + H+ [periplasm] + L-Lysine [periplasm] → 1,5-Diaminopentane [periplasm] + H+ [cytosol] + L-Lysine [cytosol]. Lysine/Cadaverine antiporter (periplasm), no gene assigned.
- Cellobiose [extracellular space] + Phosphoenolpyruvate [cytosol] → 6-Phospho-beta-D-glucosyl-(1,4)-D-glucose [cytosol] + Pyruvate [cytosol]. Cellobiose transport via PEPPyr PTS, encoded by k141_80_2 or (k141_80_2 and k141_8_30).
- ATP [cytosol] + Cys Gly [periplasm] + H2O [cytosol] → ADP [cytosol] + Cys Gly [cytosol] + H+ [cytosol] + Phosphate [cytosol]. L-Cysteinylglycine (Cys-Gly) transport via ABC system (periplasm), encoded by (k141_102_59 and k141_57_13 and k141_57_54) or (k141_102_55 and k141_102_59 and k141_57_13 and k141_57_54) or (k141_102_58 and k141_57_13 and k141_57_54 and k141_57_55) or (k141_57_13 and k141_57_15 and k141_57_54 and k141_57_55) or (k141_57_13 and k141_57_15 and k141_57_52 and k141_57_54 and k141_57_55).
- ATP [cytosol] + Choline [periplasm] + H2O [cytosol] → ADP [cytosol] + Choline [cytosol] + H+ [cytosol] + Phosphate [cytosol]. Choline transport via ABC system (periplasm), encoded by k141_51_7.
- N,N'-diacetylchitobiose [periplasm] + Phosphoenolpyruvate [cytosol] → Diacetylchitobiose-6-phosphate [cytosol] + Pyruvate [cytosol]. Chitobiose transport via PEP:Pyr PTS (periplasm), encoded by k141_80_2.
- Citrate [periplasm] + H+ [periplasm] → Citrate [cytosol] + H+ [cytosol]. Citrate proton symport periplasm, encoded by k141_113_20 or k141_55_7.
- Chloramphenicol [periplasm] → Chloramphenicol [cytosol]. Chloramphenicol transport via diffusion  periplasm to cytosol, no gene assigned.
- CO2 [periplasm] ⇌ CO2 [cytosol]. CO2 transporter via diffusion (periplasm), spontaneous (no gene).
- Creatine cytosol [periplasm] + H+ [periplasm] → Creatine cytosol [cytosol] + H+ [cytosol]. Creatine transport via proton symport  reversible  periplasm, encoded by k141_55_7.
- ATP [cytosol] + L-Carnitine [periplasm] + H2O [cytosol] → ADP [cytosol] + L-Carnitine [cytosol] + H+ [cytosol] + Phosphate [cytosol]. L-carnitine transport via ABC system (periplasm), encoded by k141_26_9.
- L-Carnitine [periplasm] + H+ [periplasm] → L-Carnitine [cytosol] + H+ [cytosol]. L-carnitine outward transport (H+ antiport), encoded by k141_55_7.
- Creatinine [periplasm] + H+ [periplasm] → Creatinine [cytosol] + H+ [cytosol]. Cretinine transport via proton symport  reversible  periplasm, no gene assigned.
- ATP [cytosol] + Crotonobetaine [periplasm] + H2O [cytosol] → ADP [cytosol] + Crotonobetaine [cytosol] + H+ [cytosol] + Phosphate [cytosol]. Crotonobetaine transport via ABC system (periplasm), encoded by k141_26_9.
- Crotonobetaine [periplasm] + H+ [periplasm] ⇌ Crotonobetaine [cytosol] + H+ [cytosol]. Cronobetaine outward transport (H+ antiport), encoded by k141_55_7.
- ATP [cytosol] + Copper [periplasm] + H2O [cytosol] → ADP [cytosol] + Copper [cytosol] + H+ [cytosol] + Phosphate [cytosol]. Copper transport via ABC system (periplasm) (EC 3.6.3.4), encoded by k141_80_4 or (k141_18_19 and k141_18_20).
- Carbon monoxide [periplasm] ⇌ Carbon monoxide [cytosol]. Co transport via diffusion (periplasm to cytosol), spontaneous (no gene).
- D-Alanine [periplasm] + ATP [cytosol] + H2O [cytosol] → ADP [cytosol] + D-Alanine [cytosol] + H+ [cytosol] + Phosphate [cytosol]. D-alanine transport via ABC peptide transporter, encoded by k141_77_15 and k141_77_16 and k141_77_17 and k141_77_18.
- D-Alanine [periplasm] + H+ [periplasm] → D-Alanine [cytosol] + H+ [cytosol]. D-alanine transport in via proton symport (periplasm), encoded by k141_44_48.
- H+ [periplasm] + D-Serine [periplasm] → H+ [cytosol] + D-Serine [cytosol]. D-serine transport in via proton symport (periplasm), encoded by k141_44_48.
- 1-deoxy-D-xylulose [periplasm] + H+ [periplasm] → 1-deoxy-D-xylulose [cytosol] + H+ [cytosol]. 1-deoxy-d-xyluose transport, no gene assigned.
- Ethanolamine [periplasm] + H+ [periplasm] → Ethanolamine [cytosol] + H+ [cytosol]. Ethanolamine transport in via proton symport, encoded by k141_17_8.
- Ethanol [periplasm] ⇌ Ethanol [cytosol]. Ethanol reversible transport via diffusion (periplasm), spontaneous (no gene).
- Formaldehyde [periplasm] ⇌ Formaldehyde [cytosol]. Formaldehyde transport via diffusion (periplasm), spontaneous (no gene).
- ATP [cytosol] + Enterochelin [cytosol] + H2O [cytosol] → ADP [cytosol] + Enterochelin [periplasm] + H+ [cytosol] + Phosphate [cytosol]. Enterochelin transport2 via ABC system periplasm, encoded by k141_44_28.
- D-Fructose [periplasm] + Phosphoenolpyruvate [cytosol] → D-Fructose 6-phosphate [cytosol] + Pyruvate [cytosol]. Fructose transport via PEP:Pyr PTS (f6p generating) (periplasm), encoded by k141_80_2.
- D-Fructose [periplasm] + Phosphoenolpyruvate [cytosol] → D-Fructose 1-phosphate [cytosol] + Pyruvate [cytosol]. D-fructose transport via PEP:Pyr PTS (periplasm), encoded by k141_80_2.
- ATP [cytosol] + Sn-Glycero-3-phosphocholine [periplasm] + H2O [cytosol] → ADP [cytosol] + Sn-Glycero-3-phosphocholine [cytosol] + H+ [cytosol] + Phosphate [cytosol]. Sn-glycerol-3-phosphocholine transport via ABC system (periplasm), encoded by (k141_14_4 and k141_44_16 and k141_6_24) or (k141_35_14 and k141_44_16 and k141_6_24).
- ATP [cytosol] + Sn-Glycero-3-phosphoethanolamine [periplasm] + H2O [cytosol] → ADP [cytosol] + Sn-Glycero-3-phosphoethanolamine [cytosol] + H+ [cytosol] + Phosphate [cytosol]. Sn-glycerol-3-phosphoethanolamine transport via ABC system (periplasm), encoded by (k141_14_4 and k141_44_16 and k141_6_24) or (k141_35_14 and k141_44_16 and k141_6_24).
- ATP [cytosol] + Glycerophosphoglycerol [periplasm] + H2O [cytosol] → ADP [cytosol] + Glycerophosphoglycerol [cytosol] + H+ [cytosol] + Phosphate [cytosol]. Sn-glycerol-3-phosphoglycerol transport via ABC system (periplasm), encoded by (k141_14_4 and k141_44_16 and k141_6_24) or (k141_35_14 and k141_44_16 and k141_6_24).
- ATP [cytosol] + Sn-Glycero-3-phospho-1-inositol [periplasm] + H2O [cytosol] → ADP [cytosol] + Sn-Glycero-3-phospho-1-inositol [cytosol] + H+ [cytosol] + Phosphate [cytosol]. Sn-glycerol-3-phosphoethanolamine transport via ABC system (periplasm), encoded by (k141_14_4 and k141_44_16 and k141_6_24) or (k141_35_14 and k141_44_16 and k141_6_24).
- ATP [cytosol] + Glycerophosphoserine [periplasm] + H2O [cytosol] → ADP [cytosol] + Glycerophosphoserine [cytosol] + H+ [cytosol] + Phosphate [cytosol]. Sn-glycerol-3-phosphoserine transport via ABC system (periplasm), encoded by (k141_14_4 and k141_44_16 and k141_6_24) or (k141_35_14 and k141_44_16 and k141_6_24).
- ATP [cytosol] + D-Galactose [periplasm] + H2O [cytosol] → ADP [cytosol] + D-Galactose [cytosol] + H+ [cytosol] + Phosphate [cytosol]. D-galactose transport via ABC system (periplasm) (EC 3.6.3.17), encoded by k141_52_16 or (k141_52_16 and k141_93_46) or (k141_93_46 and k141_93_47) or (k141_52_14 and k141_52_16 and k141_52_17) or (k141_52_14 and k141_52_15 and k141_52_16 and k141_52_17).
- D-Galactose [periplasm] + H+ [periplasm] → D-Galactose [cytosol] + H+ [cytosol]. D-galactose transport in via proton symport (periplasm), encoded by k141_8_29.
- ATP [cytosol] + D-Glucose [periplasm] + H2O [cytosol] → ADP [cytosol] + D-Glucose [cytosol] + H+ [cytosol] + Phosphate [cytosol]. D-glucose transport via ABC system (periplasm) (EC 3.6.3.17), encoded by k141_52_16 or (k141_52_16 and k141_93_46) or (k141_93_46 and k141_93_47) or (k141_109_21 and k141_113_41 and k141_6_24).
- D-Glucose [periplasm] + Phosphoenolpyruvate [cytosol] → D-Glucose 6-phosphate [cytosol] + Pyruvate [cytosol]. D-glucose transport via PEP:Pyr PTS (periplasm), encoded by k141_80_2.
- D-Glucose [periplasm] + H+ [periplasm] → D-Glucose [cytosol] + H+ [cytosol]. D-glucose transport in via proton symport (periplasm), encoded by k141_8_29.
- ATP [cytosol] + L-Glutamine [periplasm] + H2O [cytosol] → ADP [cytosol] + L-Glutamine [cytosol] + H+ [cytosol] + Phosphate [cytosol]. L-glutamine transport via ABC system (periplasm) (EC 3.6.3.21), encoded by (k141_102_41 and k141_25_33) or (k141_45_20 and k141_52_2) or (k141_102_41 and k141_25_34 and k141_45_20) or (k141_25_34 and k141_45_20 and k141_52_2).
- Glutarate [periplasm] + H+ [periplasm] → Glutarate [cytosol] + H+ [cytosol]. Glutarate reversible transport via symport  periplasm, encoded by k141_55_7.
- ATP [cytosol] + L-Glutamate [periplasm] + H2O [cytosol] → ADP [cytosol] + L-Glutamate [cytosol] + H+ [cytosol] + Phosphate [cytosol]. L-glutamate transport via ABC system (periplasm) (EC 3.6.3.21), encoded by (k141_45_21 and k141_52_2) or (k141_52_2 and k141_52_4) or (k141_25_34 and k141_52_2 and k141_52_4) or (k141_45_21 and k141_52_2 and k141_52_4).
- D-Glyceraldehyde [periplasm] ⇌ D-Glyceraldehyde [cytosol]. Glyceraldehyde facilitated diffusion (periplasm), encoded by k141_80_3.
- ATP [cytosol] + Glycerol 3-phosphate [periplasm] + H2O [cytosol] → ADP [cytosol] + Glycerol 3-phosphate [cytosol] + H+ [cytosol] + Phosphate [cytosol]. Sn-Glycerol 3-phosphate transport via ABC system (periplasm) (EC 3.6.3.20), encoded by (k141_14_4 and k141_44_16 and k141_6_24) or (k141_35_14 and k141_44_16 and k141_6_24).
- Glycerol [cytosol] ⇌ Glycerol [periplasm]. Glycerol transport via channel (periplasm), encoded by k141_80_3 (can also be spontaneous).
- Guanine [periplasm] + H+ [periplasm] → Guanine [cytosol] + H+ [cytosol]. Guanine transport in via proton symport (periplasm), encoded by k141_68_7 or k141_87_26.
- Guanine [periplasm] ⇌ Guanine [cytosol]. Guanine transport via diffusion (periplasm), encoded by k141_113_36 or k141_68_7.
- H2O [periplasm] ⇌ H2O [cytosol]. H2O transport via diffusion (periplasm), encoded by k141_70_2 or k141_80_3 (can also be spontaneous).
- Mercury charged 2 [periplasm] → Mercury charged 2 [cytosol]. Mercury  Hg2  transport via diffusion  periplasm to cytoplasm, no gene assigned.
- ATP [cytosol] + H2O [cytosol] + L-Histidine [periplasm] → ADP [cytosol] + H+ [cytosol] + L-Histidine [cytosol] + Phosphate [cytosol]. L-histidine transport via ABC system (periplasm) (EC 3.6.3.21), encoded by k141_45_21 or (k141_102_41 and k141_45_21) or (k141_102_41 and k141_45_21 and k141_52_3) or (k141_25_34 and k141_52_2 and k141_52_4) or (k141_77_15 and k141_77_16 and k141_77_17 and k141_77_18).
- H+ [periplasm] + L-Histidine [periplasm] → H+ [cytosol] + L-Histidine [cytosol]. L-histidine reversible transport via proton symport (periplasm), encoded by k141_44_52.
- H+ [periplasm] + Hypoxanthine [periplasm] → H+ [cytosol] + Hypoxanthine [cytosol]. Hypoxanthine transport in via proton symport (periplasm), encoded by k141_68_7.
- Hypoxanthine [periplasm] ⇌ Hypoxanthine [cytosol]. Hypoxanthine transport (periplasm), encoded by k141_68_7.
- H+ [periplasm] + Isocitrate [periplasm] → H+ [cytosol] + Isocitrate [cytosol]. Isocitrate transport in via proton symport, encoded by k141_113_20.
- ATP [cytosol] + H2O [cytosol] + L-Lysine [periplasm] → ADP [cytosol] + H+ [cytosol] + L-Lysine [cytosol] + Phosphate [cytosol]. L-lysine transport via ABC system (periplasm) (EC 3.6.3.21), encoded by k141_45_21 or (k141_102_41 and k141_25_33) or (k141_102_41 and k141_45_21) or (k141_25_33 and k141_52_2) or (k141_102_40 and k141_102_41 and k141_45_21) or (k141_102_41 and k141_25_33 and k141_25_36 and k141_52_5).
- H+ [periplasm] + L-Lysine [periplasm] → H+ [cytosol] + L-Lysine [cytosol]. L-lysine transport in via proton symport (periplasm), encoded by k141_16_10.
- ATP [cytosol] + H2O [cytosol] + Maltohexaose [periplasm] → ADP [cytosol] + H+ [cytosol] + Maltohexaose [cytosol] + Phosphate [cytosol]. Maltohexaose transport via ABC system (periplasm), encoded by k141_113_42 and k141_26_9 and k141_6_24.
- ATP [cytosol] + H2O [cytosol] + Maltose [periplasm] → ADP [cytosol] + H+ [cytosol] + Maltose [cytosol] + Phosphate [cytosol]. Maltose transport via ABC system (periplasm) (EC 3.6.3.19), encoded by k141_113_42 and k141_26_9 and k141_6_24.
- Maltose [periplasm] + Phosphoenolpyruvate [cytosol] → Maltose 6'-phosphate [cytosol] + Pyruvate [cytosol]. Maltose transport via PEP:Pyr PTS (periplasm), encoded by k141_80_2.
- D-Mannose [periplasm] + Phosphoenolpyruvate [cytosol] → D-Mannose 6-phosphate [cytosol] + Pyruvate [cytosol]. D-mannose transport via PEP:Pyr PTS (periplasm), encoded by k141_80_2.
- H+ [periplasm] + Melibiose [periplasm] → H+ [cytosol] + Melibiose [cytosol]. Melibiose transport in via symport (periplasm), encoded by k141_25_63.
- Methanol [periplasm] ⇌ Methanol [cytosol]. Methanol reversible transport via diffusion (periplasm), spontaneous (no gene).
- ATP [cytosol] + H2O [cytosol] + D-Methionine [periplasm] → ADP [cytosol] + H+ [cytosol] + D-Methionine [cytosol] + Phosphate [cytosol]. D-methionine transport via ABC system (periplasm), encoded by (k141_111_37 and k141_111_38) or (k141_111_38 and k141_111_39).
- H+ [periplasm] + S-Methyl-L-methionine [periplasm] → H+ [cytosol] + S-Methyl-L-methionine [cytosol]. S-methylmethionine permease (periplasm), encoded by k141_16_10.